One subsystem of Bekaert2010_mouse_inferred_metabolic_network (BioModels MODEL1008120002), a genome-scale metabolic model of Mus musculus: 237 reactions (part 1 of 4).

reaction | equation | compartment | EC | gene rule | PMID
cholesterol intracellular transport | Cholesterol_C27H46O [lysosome] <-> Cholesterol_C27H46O [mitochondria] | several | - | - | -
ISO_351 | L-Tryptophan_C11H12N2O2 [extraorganism] + 3,4-Dihydroxy-L-phenylalanine [extraorganism] + L-Tyrosine_C9H11NO3 [extraorganism] + L-Phenylalanine_C9H11NO2 [extraorganism] <-> 3,4-Dihydroxy-L-phenylalanine [cytosol] + L-Tyrosine_C9H11NO3 [cytosol] + L-Tryptophan_C11H12N2O2 [cytosol] + L-Phenylalanine_C9H11NO2 [cytosol] | several | - | - | -
ISO_779 | L-Leucine_C6H13NO2 [extraorganism] + L-Cysteine_C3H7NO2S [extraorganism] + L-Methionine_C5H11NO2S [extraorganism] + L-Valine_C5H11NO2 [extraorganism] + L-Isoleucine_C6H13NO2 [extraorganism] + L-Phenylalanine_C9H11NO2 [extraorganism] <-> L-Cysteine_C3H7NO2S [cytosol] + L-Valine_C5H11NO2 [cytosol] + L-Isoleucine_C6H13NO2 [cytosol] + L-Methionine_C5H11NO2S [cytosol] + L-Leucine_C6H13NO2 [cytosol] + L-Phenylalanine_C9H11NO2 [cytosol] | several | - | - | -
ISO_784 | L-Cystine_C6H12N2O4S2 [extraorganism] + L-Lysine_C6H15N2O2 [cytosol] + L-Cysteine_C3H7NO2S [cytosol] + L-Leucine_C6H13NO2 [extraorganism] + L-Methionine_C5H11NO2S [extraorganism] + Sodium_Na [extraorganism] + 16 H2O_H2O [extraorganism] + L-Arginine_C6H15N4O2 [extraorganism] + Glycine_C2H5NO2 [extraorganism] + L-Glutamate_C5H8NO4 [cytosol] + L-Leucine_C6H13NO2 [cytosol] + starch, structure 1 (1,6-{7[1,4-Glc], 4[1,4-Glc]})_C66H112O56 [extraorganism] + glycogen, structure 2 (glycogenin-1,6-{7[1,4-Glc], 4[1,4-Glc]})_C66H111O56X [extraorganism] -> Glycine_C2H5NO2 [cytosol] + L-Leucine_C6H13NO2 [extraorganism] + L-Cysteine_C3H7NO2S [extraorganism] + L-Cystine_C6H12N2O4S2 [cytosol] + 16 D-Glucose_C6H12O6 [extraorganism] + Sodium_Na [cytosol] + L-Lysine_C6H15N2O2 [extraorganism] + L-Arginine_C6H15N4O2 [cytosol] + starch, structure 2 (1,6-{2[1,4-Glc], [1,4-Glc]})_C18H32O16 [extraorganism] + L-Methionine_C5H11NO2S [cytosol] + L-Leucine_C6H13NO2 [cytosol] + L-Glutamate_C5H8NO4 [extraorganism] + glycogen, structure 4 (glycogenin-1,6-{2[1,4-Glc], [1,4-Glc]})_C18H31O16X [extraorganism] | several | 3.2.1.1 | - | -
ISO_245 | 2 Ornithine_C5H13N2O2 [mitochondria] + L-Lysine_C6H15N2O2 [cytosol] + L-Citrulline_C6H13N3O3 [cytosol] + L-Arginine_C6H15N4O2 [cytosol] + L-Citrulline_C6H13N3O3 [mitochondria] + 2 H+_H [mitochondria] + 2 H+_H [cytosol] <-> L-Lysine_C6H15N2O2 [mitochondria] + L-Citrulline_C6H13N3O3 [cytosol] + L-Arginine_C6H15N4O2 [mitochondria] + 2 Ornithine_C5H13N2O2 [cytosol] + L-Citrulline_C6H13N3O3 [mitochondria] + 2 H+_H [cytosol] + 2 H+_H [mitochondria] | several | - | - | -
phosphatidylcholine transporter | Phosphatidylcholine (homo sapiens)_C8H18NO4PFULLRCO2FULLR2CO2 [cytosol] + H2O_H2O [cytosol] + ATP_C10H12N5O13P3 [cytosol] <-> ADP_C10H12N5O10P2 [cytosol] + Phosphate_HO4P [cytosol] + Phosphatidylcholine (homo sapiens)_C8H18NO4PFULLRCO2FULLR2CO2 [extraorganism] + H+_H [cytosol] | several | - | - | -
ADP/ATP transporter, mitochondrial | ADP_C10H12N5O10P2 [cytosol] + ATP_C10H12N5O13P3 [mitochondria] -> ATP_C10H12N5O13P3 [cytosol] + ADP_C10H12N5O10P2 [mitochondria] | several | - | - | -
ISO_469 | 9 dUDP_C9H11N2O11P2 [mitochondria] + 8 dTDP_C10H13N2O11P2 [mitochondria] + 7 dUTP_C9H11N2O14P3 [cytosol] + 6 dADP_C10H12N5O9P2 [cytosol] + 6 dUDP_C9H11N2O11P2 [cytosol] + 7 dTTP_C10H13N2O14P3 [cytosol] + 9 ADP_C10H12N5O10P2 [mitochondria] + 7 dATP_C10H12N5O12P3 [cytosol] + 6 dTDP_C10H13N2O11P2 [cytosol] + 9 dGDP_C10H12N5O10P2 [mitochondria] + 7 dGTP_C10H12N5O13P3 [cytosol] + 10 ATP_C10H12N5O13P3 [mitochondria] + 9 dCDP_C9H12N3O10P2 [mitochondria] + 6 dCDP_C9H12N3O10P2 [cytosol] + 9 dADP_C10H12N5O9P2 [mitochondria] + 5 dGDP_C10H12N5O10P2 [cytosol] + 6 dCTP_C9H12N3O13P3 [cytosol] -> 6 dUDP_C9H11N2O11P2 [mitochondria] + 6 dCTP_C9H12N3O13P3 [mitochondria] + 6 dTDP_C10H13N2O11P2 [mitochondria] + 7 dTTP_C10H13N2O14P3 [mitochondria] + 7 dATP_C10H12N5O12P3 [mitochondria] + 10 ATP_C10H12N5O13P3 [cytosol] + 9 dADP_C10H12N5O9P2 [cytosol] + 9 dUDP_C9H11N2O11P2 [cytosol] + 8 dTDP_C10H13N2O11P2 [cytosol] + 5 dGDP_C10H12N5O10P2 [mitochondria] + 9 ADP_C10H12N5O10P2 [cytosol] + 7 dGTP_C10H12N5O13P3 [mitochondria] + 7 dUTP_C9H11N2O14P3 [mitochondria] + 6 dCDP_C9H12N3O10P2 [mitochondria] + 9 dCDP_C9H12N3O10P2 [cytosol] + 6 dADP_C10H12N5O9P2 [mitochondria] + 9 dGDP_C10H12N5O10P2 [cytosol] | several | - | - | -
ISO_33 | dIDP_C10H11N4O10P2 [cytosol] + dIDP_C10H11N4O10P2 [nucleus] + GDP_C10H12N5O11P2 [nucleus] + IDP_C10H11N4O11P2 [nucleus] + GDP_C10H12N5O11P2 [cytosol] + 10 ATP_C10H12N5O13P3 [cytosol] + dADP_C10H12N5O9P2 [cytosol] + dUDP_C9H11N2O11P2 [cytosol] + dTDP_C10H13N2O11P2 [cytosol] + CDP_C9H12N3O11P2 [nucleus] + UDP_C9H11N2O12P2 [nucleus] + dADP_C10H12N5O9P2 [nucleus] + dCDP_C9H12N3O10P2 [nucleus] + dUDP_C9H11N2O11P2 [nucleus] + IDP_C10H11N4O11P2 [cytosol] + UDP_C9H11N2O12P2 [cytosol] + dTDP_C10H13N2O11P2 [nucleus] + 10 ATP_C10H12N5O13P3 [nucleus] + dCDP_C9H12N3O10P2 [cytosol] + dGDP_C10H12N5O10P2 [nucleus] + dGDP_C10H12N5O10P2 [cytosol] + CDP_C9H12N3O11P2 [cytosol] <-> dGTP_C10H12N5O13P3 [nucleus] + dUTP_C9H11N2O14P3 [cytosol] + ITP_C10H11N4O14P3 [nucleus] + CTP_C9H12N3O14P3 [nucleus] + dTTP_C10H13N2O14P3 [cytosol] + UTP_C9H11N2O15P3 [nucleus] + dATP_C10H12N5O12P3 [cytosol] + dTTP_C10H13N2O14P3 [nucleus] + dCTP_C9H12N3O13P3 [nucleus] + dATP_C10H12N5O12P3 [nucleus] + 10 ADP_C10H12N5O10P2 [cytosol] + GTP_C10H12N5O14P3 [cytosol] + dGTP_C10H12N5O13P3 [cytosol] + 10 ADP_C10H12N5O10P2 [nucleus] + dITP_C10H11N4O13P3 [cytosol] + dUTP_C9H11N2O14P3 [nucleus] + GTP_C10H12N5O14P3 [nucleus] + dCTP_C9H12N3O13P3 [cytosol] + dITP_C10H11N4O13P3 [nucleus] + CTP_C9H12N3O14P3 [cytosol] + UTP_C9H11N2O15P3 [cytosol] + ITP_C10H11N4O14P3 [cytosol] | several | 2.7.4.6 | - | -
ISO_645 | diacylglycerol (homo sapiens)_C3H6OFULLRCO2FULLR2CO2 [cytosol] + ATP_C10H12N5O13P3 [cytosol] + diacylglycerol (homo sapiens)_C3H6OFULLRCO2FULLR2CO2 [nucleus] + ATP_C10H12N5O13P3 [nucleus] <-> phosphatidic acid (homo sapiens)_C3H5O4PFULLRCO2FULLR2CO2 [nucleus] + H+_H [nucleus] + phosphatidic acid (homo sapiens)_C3H5O4PFULLRCO2FULLR2CO2 [cytosol] + ADP_C10H12N5O10P2 [cytosol] + ADP_C10H12N5O10P2 [nucleus] + H+_H [cytosol] | several | 2.7.1.107 | - | -
ISO_731 | 6 CMP_C9H12N3O8P [cytosol] + 7 CMP_C9H12N3O8P [nucleus] + 3 dGTP_C10H12N5O13P3 [nucleus] + 7 UMP_C9H11N2O9P [cytosol] + 3 CTP_C9H12N3O14P3 [nucleus] + 3 ATP_C10H12N5O13P3 [cytosol] + 3 UTP_C9H11N2O15P3 [nucleus] + 3 dATP_C10H12N5O12P3 [cytosol] + 3 dCTP_C9H12N3O13P3 [nucleus] + 3 dATP_C10H12N5O12P3 [nucleus] + GTP_C10H12N5O14P3 [cytosol] + 3 dGTP_C10H12N5O13P3 [cytosol] + 3 ATP_C10H12N5O13P3 [nucleus] + 7 UMP_C9H11N2O9P [nucleus] + 3 GTP_C10H12N5O14P3 [nucleus] + 7 dCMP_C9H12N3O7P [nucleus] + 3 dCTP_C9H12N3O13P3 [cytosol] + 6 dCMP_C9H12N3O7P [cytosol] + 3 UTP_C9H11N2O15P3 [cytosol] + 3 CTP_C9H12N3O14P3 [cytosol] <-> 3 GDP_C10H12N5O11P2 [nucleus] + GDP_C10H12N5O11P2 [cytosol] + 3 dADP_C10H12N5O9P2 [cytosol] + 10 CDP_C9H12N3O11P2 [nucleus] + 10 UDP_C9H11N2O12P2 [nucleus] + 3 dADP_C10H12N5O9P2 [nucleus] + 3 ADP_C10H12N5O10P2 [cytosol] + 10 dCDP_C9H12N3O10P2 [nucleus] + 3 ADP_C10H12N5O10P2 [nucleus] + 10 UDP_C9H11N2O12P2 [cytosol] + 9 dCDP_C9H12N3O10P2 [cytosol] + 3 dGDP_C10H12N5O10P2 [nucleus] + 3 dGDP_C10H12N5O10P2 [cytosol] + 9 CDP_C9H12N3O11P2 [cytosol] | several | 2.7.4.14 | - | -
ISO_783 | Acetone_C3H6O [extraorganism] + Acetoacetate_C4H5O3 [extraorganism] + 2-Hydroxybutyrate [extraorganism] + 6 H+_H [extraorganism] + L-Lactate_C3H5O3 [extraorganism] + D-Lactate_C3H5O3 [extraorganism] + Pyruvate_C3H3O3 [cytosol] + Pyruvate_C3H3O3 [extraorganism] + H+_H [cytosol] <-> 2-Hydroxybutyrate [cytosol] + Acetone_C3H6O [cytosol] + Pyruvate_C3H3O3 [cytosol] + H+_H [peroxisome] + L-Lactate_C3H5O3 [cytosol] + Acetoacetate_C4H5O3 [cytosol] + D-Lactate_C3H5O3 [cytosol] + 6 H+_H [cytosol] + Pyruvate_C3H3O3 [peroxisome] | several | - | - | -
ISO_605 | Acetone_C3H6O [extraorganism] + 5 H+_H [extraorganism] + L-Lactate_C3H5O3 [extraorganism] + D-Lactate_C3H5O3 [extraorganism] + 2-Hydroxybutyrate [extraorganism] + Pyruvate_C3H3O3 [extraorganism] <-> 2-Hydroxybutyrate [cytosol] + Acetone_C3H6O [cytosol] + Pyruvate_C3H3O3 [cytosol] + L-Lactate_C3H5O3 [cytosol] + D-Lactate_C3H5O3 [cytosol] + 5 H+_H [cytosol] | several | - | - | -
ISO_676 | Acetone_C3H6O [extraorganism] + 8 H+_H [extraorganism] + L-Lactate_C3H5O3 [extraorganism] + D-Lactate_C3H5O3 [extraorganism] + Biotin_C10H15N2O3S [extraorganism] + Acetone_C3H6O [cytosol] + 2 Pyruvate_C3H3O3 [cytosol] + Biotin_C10H15N2O3S [cytosol] + Acetoacetate_C4H5O3 [extraorganism] + 2-Hydroxybutyrate [extraorganism] + Butyrate (n-C4:0)_C4H7O2 [cytosol] + L-Lactate_C3H5O3 [cytosol] + Acetoacetate_C4H5O3 [cytosol] + Pyruvate_C3H3O3 [extraorganism] + D-Lactate_C3H5O3 [cytosol] + Butyrate (n-C4:0)_C4H7O2 [extraorganism] + 8 H+_H [cytosol] <-> 2-Hydroxybutyrate [cytosol] + Acetoacetate_C4H5O3 [mitochondria] + Acetone_C3H6O [cytosol] + Pyruvate_C3H3O3 [cytosol] + Butyrate (n-C4:0)_C4H7O2 [mitochondria] + Biotin_C10H15N2O3S [mitochondria] + Biotin_C10H15N2O3S [cytosol] + D-Lactate_C3H5O3 [mitochondria] + Butyrate (n-C4:0)_C4H7O2 [cytosol] + H+_H [peroxisome] + L-Lactate_C3H5O3 [cytosol] + Acetone_C3H6O [mitochondria] + Acetoacetate_C4H5O3 [cytosol] + Pyruvate_C3H3O3 [mitochondria] + L-Lactate_C3H5O3 [mitochondria] + D-Lactate_C3H5O3 [cytosol] + 8 H+_H [cytosol] + 7 H+_H [mitochondria] + Pyruvate_C3H3O3 [peroxisome] | several | - | - | -
ISO_703 | Apocarboxylase (Lys residue)_C6H13N2OX [cytosol] + ATP_C10H12N5O13P3 [cytosol] + Biotin_C10H15N2O3S [mitochondria] + Biotinyl-5'-AMP_C20H27N7O9PS [mitochondria] + Biotin_C10H15N2O3S [cytosol] + ATP_C10H12N5O13P3 [mitochondria] + Biotinyl-5'-AMP_C20H27N7O9PS [cytosol] + H+_H [mitochondria] + H+_H [cytosol] + Apocarboxylase (Lys residue)_C6H13N2OX [mitochondria] -> AMP_C10H12N5O7P [mitochondria] + Holocarboxylase (biotin covalent bound to Lys residue of apoC)_C16H27N4O3SX [cytosol] + Biotinyl-5'-AMP_C20H27N7O9PS [mitochondria] + Holocarboxylase (biotin covalent bound to Lys residue of apoC)_C16H27N4O3SX [mitochondria] + Diphosphate_HO7P2 [mitochondria] + AMP_C10H12N5O7P [cytosol] + Biotinyl-5'-AMP_C20H27N7O9PS [cytosol] + H+_H [cytosol] + H+_H [mitochondria] + Diphosphate_HO7P2 [cytosol] | several | 6.3.4.15 | - | -
ISO_452 | D-Proline_C5H9NO2 [extraorganism] + D-Alanine_C3H7NO2 [extraorganism] + 6 H+_H [extraorganism] + L-Alanine_C3H7NO2 [lysosome] + L-Alanine_C3H7NO2 [extraorganism] + 6 H+_H [lysosome] + L-Proline_C5H9NO2 [extraorganism] + L-Proline_C5H9NO2 [lysosome] + Glycine_C2H5NO2 [extraorganism] + 4-Aminobutanoate [lysosome] + 4-Aminobutanoate [extraorganism] + D-Alanine_C3H7NO2 [lysosome] + Glycine_C2H5NO2 [lysosome] + D-Proline_C5H9NO2 [lysosome] <-> 2 4-Aminobutanoate [cytosol] + 2 Glycine_C2H5NO2 [cytosol] + 2 D-Proline_C5H9NO2 [cytosol] + 2 L-Alanine_C3H7NO2 [cytosol] + 2 L-Proline_C5H9NO2 [cytosol] + 2 D-Alanine_C3H7NO2 [cytosol] + 12 H+_H [cytosol] | several | - | - | -
_4-aminobutyrate reversible transport in via sodium symport (1:2) | 4-Aminobutanoate [extraorganism] + 2 Sodium_Na [extraorganism] <-> 4-Aminobutanoate [cytosol] + 2 Sodium_Na [cytosol] | several | - | - | -
ISO_332 | 4 Sodium_Na [extraorganism] + 4-Aminobutanoate [extraorganism] + Glycine betaine_C5H11NO2 [extraorganism] <-> 4-Aminobutanoate [cytosol] + 4 Sodium_Na [cytosol] + Glycine betaine_C5H11NO2 [cytosol] | several | - | - | -
ISO_231 | 3 4-Aminobutanoate [cytosol] + 3 Glycine_C2H5NO2 [cytosol] + 3 ATP_C10H12N5O13P3 [cytosol] + 3 H2O_H2O [cytosol] + 3 beta-Alanine_C3H7NO2 [cytosol] -> 3 beta-Alanine_C3H7NO2 [extraorganism] + 3 Phosphate_HO4P [cytosol] + 3 Glycine_C2H5NO2 [extraorganism] + 3 ADP_C10H12N5O10P2 [cytosol] + 3 4-Aminobutanoate [extraorganism] + 3 H+_H [cytosol] | several | - | - | -
ISO_168 | L-Arginine_C6H15N4O2 [extraorganism] + Glycine_C2H5NO2 [extraorganism] + L-Lysine_C6H15N2O2 [extraorganism] + L-Tryptophan_C11H12N2O2 [extraorganism] + L-Histidine_C6H9N3O2 [extraorganism] + L-Threonine_C4H9NO3 [extraorganism] + L-Glutamine_C5H10N2O3 [extraorganism] + L-Leucine_C6H13NO2 [extraorganism] + L-Tyrosine_C9H11NO3 [extraorganism] + L-Alanine_C3H7NO2 [extraorganism] + L-Cysteine_C3H7NO2S [extraorganism] + L-Serine_C3H7NO3 [extraorganism] + L-Asparagine_C4H8N2O3 [extraorganism] + L-Methionine_C5H11NO2S [extraorganism] + L-Phenylalanine_C9H11NO2 [extraorganism] + L-Valine_C5H11NO2 [extraorganism] + 17 Sodium_Na [extraorganism] + L-Isoleucine_C6H13NO2 [extraorganism] -> L-Asparagine_C4H8N2O3 [cytosol] + L-Arginine_C6H15N4O2 [cytosol] + L-Lysine_C6H15N2O2 [cytosol] + Glycine_C2H5NO2 [cytosol] + L-Cysteine_C3H7NO2S [cytosol] + L-Serine_C3H7NO3 [cytosol] + L-Tyrosine_C9H11NO3 [cytosol] + L-Methionine_C5H11NO2S [cytosol] + L-Leucine_C6H13NO2 [cytosol] + L-Threonine_C4H9NO3 [cytosol] + L-Valine_C5H11NO2 [cytosol] + L-Alanine_C3H7NO2 [cytosol] + L-Isoleucine_C6H13NO2 [cytosol] + L-Glutamine_C5H10N2O3 [cytosol] + L-Phenylalanine_C9H11NO2 [cytosol] + L-Tryptophan_C11H12N2O2 [cytosol] + L-Histidine_C6H9N3O2 [cytosol] + 17 Sodium_Na [cytosol] | several | - | - | -
g-glutamyltransferase (e) | Reduced glutathione_C10H16N3O6S [cytosol] + L-Alanine_C3H7NO2 [cytosol] -> Cys-Gly_C5H10N2O3S [extraorganism] + 5-L-Glutamyl-L-alanine [extraorganism] | several | 2.3.2.2 | - | -
ISO_768 | Cys-Gly_C5H10N2O3S [cytosol] + H2O_H2O [extraorganism] + H2O_H2O [cytosol] + Cys-Gly_C5H10N2O3S [extraorganism] -> Glycine_C2H5NO2 [cytosol] + L-Cysteine_C3H7NO2S [cytosol] + L-Cysteine_C3H7NO2S [extraorganism] + Glycine_C2H5NO2 [extraorganism] | several | 3.4.11.2 | - | -
ISO_273 | 5 L-Cysteine_C3H7NO2S [cytosol] + 5 L-Serine_C3H7NO3 [cytosol] + 5 L-Alanine_C3H7NO2 [extraorganism] + 5 L-Cysteine_C3H7NO2S [extraorganism] + 5 L-Glutamine_C5H10N2O3 [cytosol] + 5 L-Asparagine_C4H8N2O3 [extraorganism] + 30 Sodium_Na [extraorganism] + 5 L-Asparagine_C4H8N2O3 [cytosol] + 5 L-Threonine_C4H9NO3 [extraorganism] + 5 L-Threonine_C4H9NO3 [cytosol] + 5 L-Glutamine_C5H10N2O3 [extraorganism] + 5 L-Alanine_C3H7NO2 [cytosol] + 5 L-Serine_C3H7NO3 [extraorganism] -> 5 L-Cysteine_C3H7NO2S [cytosol] + 5 L-Serine_C3H7NO3 [cytosol] + 5 L-Alanine_C3H7NO2 [extraorganism] + 5 L-Cysteine_C3H7NO2S [extraorganism] + 5 L-Glutamine_C5H10N2O3 [cytosol] + 5 L-Asparagine_C4H8N2O3 [extraorganism] + 30 Sodium_Na [cytosol] + 5 L-Asparagine_C4H8N2O3 [cytosol] + 5 L-Threonine_C4H9NO3 [extraorganism] + 5 L-Threonine_C4H9NO3 [cytosol] + 5 L-Glutamine_C5H10N2O3 [extraorganism] + 5 L-Serine_C3H7NO3 [extraorganism] + 5 L-Alanine_C3H7NO2 [cytosol] | several | - | - | -
ISO_899 | L-Histidine_C6H9N3O2 [extraorganism] + L-Alanine_C3H7NO2 [extraorganism] + L-Asparagine_C4H8N2O3 [extraorganism] + 8 Sodium_Na [extraorganism] + L-Glutamine_C5H10N2O3 [extraorganism] + 4 H+_H [cytosol] <-> 4 H+_H [extraorganism] + L-Glutamine_C5H10N2O3 [cytosol] + L-Histidine_C6H9N3O2 [cytosol] + 8 Sodium_Na [cytosol] + L-Asparagine_C4H8N2O3 [cytosol] + L-Alanine_C3H7NO2 [cytosol] | several | - | - | -
ISO_44 | L-Alanine_C3H7NO2 [extraorganism] + L-Asparagine_C4H8N2O3 [extraorganism] + 8 Sodium_Na [extraorganism] + L-Glutamine_C5H10N2O3 [extraorganism] + L-Serine_C3H7NO3 [extraorganism] + 4 H+_H [cytosol] <-> 4 H+_H [extraorganism] + L-Serine_C3H7NO3 [cytosol] + L-Glutamine_C5H10N2O3 [cytosol] + 8 Sodium_Na [cytosol] + L-Asparagine_C4H8N2O3 [cytosol] + L-Alanine_C3H7NO2 [cytosol] | several | - | - | -
ISO_499 | 2 D-Alanine_C3H7NO2 [extraorganism] + 2 D-Serine_C3H7NO3 [extraorganism] + 5 Glycine_C2H5NO2 [cytosol] + L-Cysteine_C3H7NO2S [cytosol] + 2 L-Alanine_C3H7NO2 [extraorganism] + L-Cysteine_C3H7NO2S [extraorganism] + 6 L-Glutamine_C5H10N2O3 [cytosol] + Glycine_C2H5NO2 [extraorganism] + 2 L-Threonine_C4H9NO3 [extraorganism] + 2 L-Serine_C3H7NO3 [extraorganism] <-> Glycine_C2H5NO2 [cytosol] + L-Cysteine_C3H7NO2S [cytosol] + 2 L-Serine_C3H7NO3 [cytosol] + L-Cysteine_C3H7NO2S [extraorganism] + 5 Glycine_C2H5NO2 [extraorganism] + 2 L-Threonine_C4H9NO3 [cytosol] + 6 L-Glutamine_C5H10N2O3 [extraorganism] + 2 D-Serine_C3H7NO3 [cytosol] + 2 L-Alanine_C3H7NO2 [cytosol] + 2 D-Alanine_C3H7NO2 [cytosol] | several | - | - | -
ISO_390 | 3 L-Cysteine_C3H7NO2S [cytosol] + 3 L-Serine_C3H7NO3 [cytosol] + 3 L-Alanine_C3H7NO2 [extraorganism] + 3 L-Cysteine_C3H7NO2S [extraorganism] + 12 Sodium_Na [extraorganism] + 3 L-Threonine_C4H9NO3 [extraorganism] + 3 L-Threonine_C4H9NO3 [cytosol] + 3 L-Serine_C3H7NO3 [extraorganism] + 3 L-Alanine_C3H7NO2 [cytosol] -> 3 L-Serine_C3H7NO3 [cytosol] + 3 L-Cysteine_C3H7NO2S [cytosol] + 3 L-Alanine_C3H7NO2 [extraorganism] + 3 L-Cysteine_C3H7NO2S [extraorganism] + 12 Sodium_Na [cytosol] + 3 L-Threonine_C4H9NO3 [extraorganism] + 3 L-Threonine_C4H9NO3 [cytosol] + 3 L-Alanine_C3H7NO2 [cytosol] + 3 L-Serine_C3H7NO3 [extraorganism] | several | - | - | -
ISO_535 | L-Histidine_C6H9N3O2 [extraorganism] + L-Alanine_C3H7NO2 [extraorganism] + L-Asparagine_C4H8N2O3 [extraorganism] + L-Methionine_C5H11NO2S [extraorganism] + 10 Sodium_Na [extraorganism] + L-Proline_C5H9NO2 [extraorganism] + Glycine_C2H5NO2 [extraorganism] + L-Threonine_C4H9NO3 [extraorganism] + L-Glutamine_C5H10N2O3 [extraorganism] + L-Serine_C3H7NO3 [extraorganism] + L-Phenylalanine_C9H11NO2 [extraorganism] -> Glycine_C2H5NO2 [cytosol] + L-Serine_C3H7NO3 [cytosol] + L-Glutamine_C5H10N2O3 [cytosol] + L-Histidine_C6H9N3O2 [cytosol] + 10 Sodium_Na [cytosol] + L-Asparagine_C4H8N2O3 [cytosol] + L-Methionine_C5H11NO2S [cytosol] + L-Threonine_C4H9NO3 [cytosol] + L-Alanine_C3H7NO2 [cytosol] + L-Phenylalanine_C9H11NO2 [cytosol] + L-Proline_C5H9NO2 [cytosol] | several | - | - | -
ISO_468 | L-Glutamine_C5H10N2O3 [cytosol] + ATP_C10H12N5O13P3 [cytosol] + heparan sulfate, precursor 15_C79H114N5O98S11X [GolgiApparatus] + 3'-Phosphoadenylyl sulfate_C10H11N5O13P2S [GolgiApparatus] + N2-Formyl-N1-(5-phospho-D-ribosyl)glycinamide_C8H13N2O9P [cytosol] + H2O_H2O [cytosol] -> Phosphate_HO4P [cytosol] + H+_H [GolgiApparatus] + heparan sulfate proteoglycan_C79H113N5O101S12X [GolgiApparatus] + L-Glutamate_C5H8NO4 [cytosol] + ADP_C10H12N5O10P2 [cytosol] + Adenosine 3',5'-bisphosphate_C10H11N5O10P2 [GolgiApparatus] + 2-(Formamido)-N1-(5-phospho-D-ribosyl)acetamidine [cytosol] + H+_H [cytosol] | several | 6.3.5.3, 2.8.2.23 | - | -
L-cystine/L-glutamate exchanger | L-Glutamate_C5H8NO4 [cytosol] + L-Cystine_C6H12N2O4S2 [extraorganism] -> L-Glutamate_C5H8NO4 [extraorganism] + L-Cystine_C6H12N2O4S2 [cytosol] | several | - | - | -
ISO_140 | 3 H+_H [extraorganism] + 3 potassium_K [cytosol] + L-Aspartate_C4H6NO4 [extraorganism] + 9 Sodium_Na [extraorganism] + L-Glutamate_C5H8NO4 [extraorganism] + D-Aspartate_C4H6NO4 [extraorganism] -> 3 potassium_K [extraorganism] + D-Aspartate_C4H6NO4 [cytosol] + 9 Sodium_Na [cytosol] + L-Glutamate_C5H8NO4 [cytosol] + L-Aspartate_C4H6NO4 [cytosol] + 3 H+_H [cytosol] | several | - | - | -
ISO_9 | 3-Sulfino-L-alanine [mitochondria] + 2 L-Glutamate_C5H8NO4 [cytosol] + L-Aspartate_C4H6NO4 [cytosol] + L-Aspartate_C4H6NO4 [mitochondria] + 2 H+_H [cytosol] <-> 3-Sulfino-L-alanine [cytosol] + 2 L-Glutamate_C5H8NO4 [mitochondria] + L-Aspartate_C4H6NO4 [cytosol] + L-Aspartate_C4H6NO4 [mitochondria] + 2 H+_H [mitochondria] | several | - | - | -
L-glutamate reversible transport via proton symport, mitochondrial | L-Glutamate_C5H8NO4 [cytosol] + H+_H [cytosol] <-> L-Glutamate_C5H8NO4 [mitochondria] + H+_H [mitochondria] | several | - | - | -
ISO_625 | hexaglutamyl folate (THF)_C44H51N12O21 [cytosol] + 10-formyltetrahydrofolate-[Glu](6) [cytosol] + 5,6,7,8-Tetrahydrofolate [cytosol] + hexaglutamyl folate (THF)_C44H51N12O21 [mitochondria] + pentaglutamyl folate (DHF)_C39H43N11O18 [cytosol] + pentaglutamyl folate (THF)_C39H45N11O18 [cytosol] + 18 ATP_C10H12N5O13P3 [cytosol] + 7,8-Dihydrofolate [cytosol] + 10-formyltetrahydrofolate-[Glu](5) [cytosol] + 7,8-Dihydrofolate [mitochondria] + haxglutamyl folate (DHF)_C44H49N12O21 [cytosol] + 18 L-Glutamate_C5H8NO4 [cytosol] + haxglutamyl folate (DHF)_C44H49N12O21 [mitochondria] + 18 L-Glutamate_C5H8NO4 [mitochondria] + 10-formyltetrahydrofolate-[Glu](5) [mitochondria] + 18 ATP_C10H12N5O13P3 [mitochondria] + 10-formyltetrahydrofolate-[Glu](6) [mitochondria] + 5,6,7,8-Tetrahydrofolate [mitochondria] + 10-Formyltetrahydrofolate [mitochondria] + pentaglutamyl folate (DHF)_C39H43N11O18 [mitochondria] + pentaglutamyl folate (THF)_C39H45N11O18 [mitochondria] + 10-Formyltetrahydrofolate [cytosol] -> hexaglutamyl folate (THF)_C44H51N12O21 [cytosol] + 10-formyltetrahydrofolate-[Glu](6) [cytosol] + hexaglutamyl folate (THF)_C44H51N12O21 [mitochondria] + heptaglutamyl folate (DHF)_C49H55N13O24 [mitochondria] + 18 Phosphate_HO4P [cytosol] + pentaglutamyl folate (DHF)_C39H43N11O18 [cytosol] + heptaglutamyl folate (THF)_C49H57N13O24 [mitochondria] + pentaglutamyl folate (THF)_C39H45N11O18 [cytosol] + 18 Phosphate_HO4P [mitochondria] + 18 ADP_C10H12N5O10P2 [mitochondria] + 10-formyltetrahydrofolate-[Glu](5) [cytosol] + haxglutamyl folate (DHF)_C44H49N12O21 [cytosol] + 10-formyltetrahydrofolate-[Glu](7) [cytosol] + 18 ADP_C10H12N5O10P2 [cytosol] + haxglutamyl folate (DHF)_C44H49N12O21 [mitochondria] + 10-formyltetrahydrofolate-[Glu](7) [mitochondria] + 10-formyltetrahydrofolate-[Glu](5) [mitochondria] + 10-formyltetrahydrofolate-[Glu](6) [mitochondria] + heptaglutamyl folate (DHF)_C49H55N13O24 [cytosol] + pentaglutamyl folate (DHF)_C39H43N11O18 [mitochondria] + heptaglutamyl folate (THF)_C49H57N13O24 [cytosol] + 18 H+_H [mitochondria] + 18 H+_H [cytosol] + pentaglutamyl folate (THF)_C39H45N11O18 [mitochondria] | several | 6.3.2.17 | - | -
ISO_674 | Phosphate_HO4P [mitochondria] + ADP_C10H12N5O10P2 [mitochondria] + 3 Hydrogen peroxide_H2O2 [peroxisome] + 2 Hydrogen peroxide_H2O2 [mitochondria] + Ethanol_C2H6O [peroxisome] + 4 H+_H [cytosol] -> 4 H2O_H2O [peroxisome] + O2_O2 [peroxisome] + 3 H2O_H2O [mitochondria] + Acetaldehyde_C2H4O [peroxisome] + ATP_C10H12N5O13P3 [mitochondria] + O2_O2 [mitochondria] + 3 H+_H [mitochondria] | several | 1.11.1.6, 3.6.3.14 | - | -
ISO_295 | Bicarbonate_CHO3 [mitochondria] + Bicarbonate_CHO3 [cytosol] + ATP_C10H12N5O13P3 [cytosol] + Acetyl-CoA_C23H34N7O17P3S [mitochondria] + ATP_C10H12N5O13P3 [mitochondria] + Acetyl-CoA_C23H34N7O17P3S [cytosol] -> Malonyl-CoA_C24H33N7O19P3S [mitochondria] + Phosphate_HO4P [cytosol] + Phosphate_HO4P [mitochondria] + ADP_C10H12N5O10P2 [mitochondria] + Malonyl-CoA_C24H33N7O19P3S [cytosol] + ADP_C10H12N5O10P2 [cytosol] + H+_H [cytosol] + H+_H [mitochondria] | several | 6.4.1.2 | - | -
ATP synthase (four protons for one ATP) | Phosphate_HO4P [mitochondria] + ADP_C10H12N5O10P2 [mitochondria] + 4 H+_H [cytosol] -> H2O_H2O [mitochondria] + ATP_C10H12N5O13P3 [mitochondria] + 3 H+_H [mitochondria] | several | 3.6.3.14 | - | -
ISO_765 | Deoxyuridine_C9H12N2O5 [cytosol] + Deoxyuridine_C9H12N2O5 [mitochondria] + Thymidine_C10H14N2O5 [mitochondria] + 2 ATP_C10H12N5O13P3 [cytosol] + Thymidine_C10H14N2O5 [cytosol] + 2 ATP_C10H12N5O13P3 [mitochondria] -> dTMP_C10H13N2O8P [mitochondria] + 2 ADP_C10H12N5O10P2 [mitochondria] + dUMP_C9H11N2O8P [cytosol] + 2 ADP_C10H12N5O10P2 [cytosol] + dTMP_C10H13N2O8P [cytosol] + dUMP_C9H11N2O8P [mitochondria] + 2 H+_H [cytosol] + 2 H+_H [mitochondria] | several | 2.7.1.21 | - | -
ISO_573 | O2_O2 [endoplasmicReticulum] + Melatonin_C13H16N2O2 [cytosol] + Estradiol_C18H24O2 [endoplasmicReticulum] + Nicotinamide adenine dinucleotide phosphate - reduced_C21H26N7O17P3 [endoplasmicReticulum] + O2_O2 [cytosol] + H+_H [endoplasmicReticulum] + H+_H [cytosol] + Nicotinamide adenine dinucleotide phosphate - reduced_C21H26N7O17P3 [cytosol] -> 4,17 dihydroxy estradiol_C18H24O3 [endoplasmicReticulum] + 6-Hydroxymelatonin [cytosol] + H2O_H2O [endoplasmicReticulum] + Nicotinamide adenine dinucleotide phosphate_C21H25N7O17P3 [cytosol] + Nicotinamide adenine dinucleotide phosphate_C21H25N7O17P3 [endoplasmicReticulum] + H2O_H2O [cytosol] | several | 1.14.14.1 | - | -
ISO_898 | Phosphatidylcholine (homo sapiens)_C8H18NO4PFULLRCO2FULLR2CO2 [cytosol] + H2O_H2O [cytosol] + Phosphatidylcholine (homo sapiens)_C8H18NO4PFULLRCO2FULLR2CO2 [extraorganism] + H2O_H2O [extraorganism] -> lysophosphatidylcholine (homo sapiens)_C8H19NO5PFULLRCO2 [extraorganism] + H+_H [extraorganism] + lysophosphatidylcholine (homo sapiens)_C8H19NO5PFULLRCO2 [cytosol] + R total 2 position_CO2FULLR2 [cytosol] + H+_H [cytosol] + R total 2 position_CO2FULLR2 [extraorganism] | several | 3.1.1.4 | - | -
ISO_392 | 6-Pyruvoyl-5,6,7,8-tetrahydropterin [cytosol] + 2 H+_H [nucleus] + 2 Nicotinamide adenine dinucleotide phosphate - reduced_C21H26N7O17P3 [nucleus] + 6-Pyruvoyl-5,6,7,8-tetrahydropterin [nucleus] + 2 H+_H [cytosol] + 2 Nicotinamide adenine dinucleotide phosphate - reduced_C21H26N7O17P3 [cytosol] -> Tetrahydrobiopterin_C9H15N5O3 [cytosol] + 2 Nicotinamide adenine dinucleotide phosphate_C21H25N7O17P3 [nucleus] + Tetrahydrobiopterin_C9H15N5O3 [nucleus] + 2 Nicotinamide adenine dinucleotide phosphate_C21H25N7O17P3 [cytosol] | several | 1.1.1.153 | - | -
Thiamine transport in via proton  antiport | Thiamin_C12H17N4OS [extraorganism] + H+_H [cytosol] <-> H+_H [extraorganism] + Thiamin_C12H17N4OS [cytosol] | several | - | - | -
sodium proton antiporter (H:NA is 1:1) | H+_H [extraorganism] + Sodium_Na [cytosol] <-> Sodium_Na [extraorganism] + H+_H [cytosol] | several | - | - | -
ISO_887 | Oxidized glutathione_C20H30N6O12S2 [cytosol] + Oxidized glutathione_C20H30N6O12S2 [mitochondria] + Nicotinamide adenine dinucleotide phosphate - reduced_C21H26N7O17P3 [mitochondria] + H+_H [mitochondria] + H+_H [cytosol] + Nicotinamide adenine dinucleotide phosphate - reduced_C21H26N7O17P3 [cytosol] -> Nicotinamide adenine dinucleotide phosphate_C21H25N7O17P3 [cytosol] + 2 Reduced glutathione_C10H16N3O6S [cytosol] + 2 Reduced glutathione_C10H16N3O6S [mitochondria] + Nicotinamide adenine dinucleotide phosphate_C21H25N7O17P3 [mitochondria] | several | 1.8.1.7 | - | -
ISO_775 | Hydrogen peroxide_H2O2 [mitochondria] + Hydrogen peroxide_H2O2 [cytosol] + 2 Reduced glutathione_C10H16N3O6S [cytosol] + 2 Reduced glutathione_C10H16N3O6S [mitochondria] <-> Oxidized glutathione_C20H30N6O12S2 [cytosol] + 2 H2O_H2O [mitochondria] + Oxidized glutathione_C20H30N6O12S2 [mitochondria] + 2 H2O_H2O [cytosol] | several | 1.11.1.9 | - | -
Ca ATPase | 2 Calcium_Ca [cytosol] + H2O_H2O [cytosol] + ATP_C10H12N5O13P3 [cytosol] -> ADP_C10H12N5O10P2 [cytosol] + 2 Calcium_Ca [extraorganism] + H+_H [extraorganism] + Phosphate_HO4P [cytosol] | several | 3.6.3.6 | - | -

Subsystem: Transport reactions